Methane metabolism in Lacticaseibacillus casei 32G
Subsystem of Lactobacillus casei 32G (Tjmoutinho/Lactobacillus), a genome-scale metabolic model of Lacticaseibacillus casei 32G. It holds 4 reactions and 8 genes.
The model file names no subsystems; reactions are grouped by the subsystem or pathway that their identifiers have in BiGG, VMH, KEGG or MetaCyc, so a group may be only a fragment of its pathway.

reaction | equation | compartment | EC | gene rule | PMID
rxn03644_c: D-arabino-hex-3-ulose-6-phosphate isomerase | D-arabino-6-Phospho-hex-3-ulose ⇌ D-fructose-6-phosphate | cytosol | 5.3.1.27 | 1051652_._3_._peg_._518 | -
rxn00545_c: ATP:D-fructose-6-phosphate 1-phosphotransferase | ATP + D-fructose-6-phosphate ⇌ ADP + H+ + D-fructose-1,6-bisphosphate | cytosol | 2.7.1.11 | 1051652_._3_._peg_._1568 or 1051652_._3_._peg_._1391 | -
rxn00549_c: D-Fructose-1,6-bisphosphate 1-phosphohydrolase | H2O + D-fructose-1,6-bisphosphate → Phosphate + D-fructose-6-phosphate | cytosol | 3.1.3.11 | (1051652_._3_._peg_._2177 or 1051652_._3_._peg_._2178) or 1051652_._3_._peg_._1392 | -
rxn00786_c: D-fructose-1,6-bisphosphate D-glyceraldehyde-3-phosphate-lyase (glycerone-phosphate-forming) | D-fructose-1,6-bisphosphate ⇌ Glycerone-phosphate + Glyceraldehyde3-phosphate | cytosol | 4.1.2.13 | 1051652_._3_._peg_._258 or 1051652_._3_._peg_._571 | -

Genes: 1051652_._3_._peg_._1568, 1051652_._3_._peg_._1391, 1051652_._3_._peg_._2177, 1051652_._3_._peg_._2178, 1051652_._3_._peg_._1392, 1051652_._3_._peg_._258, 1051652_._3_._peg_._571, 1051652_._3_._peg_._518